Nicotinate and nicotinamide metabolism in Gardnerella vaginalis
Subsystem of 2702.172 (emmamglass/bacterialvaginosis_interactions), a genome-scale metabolic model of Gardnerella vaginalis. It holds 13 reactions and 15 genes.
The model file names no subsystems; reactions are grouped by the subsystem or pathway that their identifiers have in BiGG, VMH, KEGG or MetaCyc, so a group may be only a fragment of its pathway.
Gene identifiers with a prefix, such as nca:Noca_0613, appear to be sequence matches in KEGG and can belong to other species.

1. 2,6-dihydroxypseudooxynicotinehydrolase, EC 3.7.1.-, 3.7.1.19
   2,6-Dihydroxypseudooxynicotine + H2O ⇌ 4-Methylaminobutyrate + 2,6-Dihydroxypyridine + H+  (cytosol)
   Genes: nca:Noca_0613

2. Rxnbwi-19.X, EC 2.7.1.23
   ATP + NAD ⇌ NADP + ADP + H+  (cytosol)
   Genes: gvg:HMPREF0421_20594

3. NAD diphosphatase, EC 3.6.1.22, 3.6.1.9
   H2O + NAD → AMP + 2 H+ + Nicotinamide ribonucleotide  (cytosol)
   Genes: poc:NCTC13071_01717

4. Nicotinamide-D-ribonucleotide amidohydrolase, EC 3.5.1.42
   Nicotinamide ribonucleotide + H2O ⇌ NH3 + Nicotinate ribonucleotide  (cytosol)
   Genes: gvg:HMPREF0421_20869

5. Nicotinate Phosphoribosyltransferase, EC 2.4.2.11
   PPi + Nicotinate ribonucleotide ⇌ PRPP + Niacin  (cytosol)
   Genes: gvh:HMPREF9231_0401 or aaxa:NCTC10138_01451

6. Nicotinamidase, EC 3.5.1.19, 3.5.1.4
   H2O + Nicotinamide ⇌ Niacin + NH3  (cytosol)
   Genes: tep:TepRe1_1603

7. Atp:Nicotinamide-Nucleotide Adenylyltransferase, Nucleus, EC 2.7.7.1, 2.7.7.18
   ATP + Nicotinate ribonucleotide → Deamido-NAD + PPi  (cytosol)
   Genes: mul:MUL_3692 or gvg:HMPREF0421_20862

8. Nad(+) Synthase (Glutamine-Hydrolysing), EC 6.3.5.1
   H2O + ATP + L-Glutamine + Deamido-NAD → NAD + PPi + AMP + L-Glutamate + 2 H+  (cytosol)
   Genes: gvh:HMPREF9231_0920

9. Deamino-NAD+ nucleotidohydrolase, EC 3.6.1.22, 3.6.1.9
   H2O + Deamido-NAD ⇌ AMP + 2 H+ + Nicotinate ribonucleotide  (cytosol)
   Genes: poc:NCTC13071_01717

10. Nicotinate D-ribonucleotide phosphohydrolase, EC 3.1.3.5
   H2O + Nicotinate ribonucleotide → Nicotinate D-ribonucleoside + Phosphate  (cytosol)
   Genes: bih:BIP78_1623

11. Atp:Nicotinamide-Nucleotide Adenylyltransferase, Nucleus, EC 2.7.7.1, 2.7.7.18
   ATP + Nicotinamide ribonucleotide ⇌ NAD + PPi  (cytosol)
   Genes: mul:MUL_3692 or gvg:HMPREF0421_20862

12. Nicotinamide ribonucleotide phosphohydrolase, EC 3.1.3.5
   H2O + Nicotinamide ribonucleotide ⇌ Phosphate + N-Ribosylnicotinamide  (cytosol)
   Genes: bih:BIP78_1623

13. N-ribosylnicotinamide ribohydrolase, EC 3.2.2.-, 3.2.2.1
   N-Ribosylnicotinamide + H2O → Nicotinamide + beta-D-Ribofuranose + H+  (cytosol)
   Genes: gvh:HMPREF9231_0670 or gvg:HMPREF0421_21146 or gvh:HMPREF9231_1032 or tta:Theth_1215